AGORA2 Salmonella enterica enterica sv Typhimurium LT2: Terpenoid backbone biosynthesis
Organism: Salmonella enterica enterica sv Typhimurium LT2
13 reactions and 7 genes.

reaction | equation | compartment | EC | gene rule | PMID
1-deoxy-D-xylulose 5-phosphate synthase | Glyceraldehyde 3-phosphate + proton + Pyruvate -> Carbon dioxide + 1-deoxy-D-xylulose 5-phosphate | cytosol | 4.1.3.37 | 99287.12.451.peg | -
1-deoxy-D-xylulose reductoisomerase, reversible | 1-deoxy-D-xylulose 5-phosphate + proton + Nicotinamide adenine dinucleotide phosphate - reduced <-> 2-C-methyl-D-erythritol 4-phosphate + Nicotinamide adenine dinucleotide phosphate | cytosol | 1.1.1.267 | 99287.1.peg.218 | -
2-C-methyl-D-erythritol 4-phosphate cytidylyltransferase | 2-C-methyl-D-erythritol 4-phosphate + CTP + proton -> 4-(cytidine 5-diphospho)-2-C-methyl-D-erythritol + Diphosphate | cytosol | 2.7.7.60 | 99287.1.peg.2826 | -
4-(cytidine 5-diphospho)-2-C-methyl-D-erythritol kinase | 4-(cytidine 5-diphospho)-2-C-methyl-D-erythritol + ATP -> 2-phospho-4-(cytidine 5-diphospho)-2-C-methyl-D-erythritol + ADP + proton | cytosol | 2.7.1.148 | 99287.1.peg.1720 | -
2-C-methyl-D-erythritol 2,4-cyclodiphosphate synthase | 2-phospho-4-(cytidine 5-diphospho)-2-C-methyl-D-erythritol -> 2-C-methyl-D-erythritol 2,4-cyclodiphosphate + CMP | cytosol | 4.6.1.12 | 99287.1.peg.2825 | -
2C-methyl-D-erythritol 2,4 cyclodiphosphate dehydratase | 2-C-methyl-D-erythritol 2,4-cyclodiphosphate + Nicotinamide adenine dinucleotide - reduced -> 1-hydroxy-2-methyl-2-(E)-butenyl 4-diphosphate + Water + Nicotinamide adenine dinucleotide | cytosol | 1.17.7.1 | 99287.1.peg.2437 | -
1-hydroxy-2-methyl-2-(E)-butenyl 4-diphosphate reductase (dmpp) | 1-hydroxy-2-methyl-2-(E)-butenyl 4-diphosphate + proton + Nicotinamide adenine dinucleotide - reduced -> Dimethylallyl diphosphate + Water + Nicotinamide adenine dinucleotide | cytosol | 1.17.1.2 | 99287.1.peg.50 | -
4-hydroxy-3-methylbut-2-enyl diphosphate reductase (NADP), reversible | 1-hydroxy-2-methyl-2-(E)-butenyl 4-diphosphate + proton + Nicotinamide adenine dinucleotide phosphate - reduced <-> Dimethylallyl diphosphate + Water + Nicotinamide adenine dinucleotide phosphate | cytosol | 1.17.1.2 | 99287.1.peg.50 | -
1-hydroxy-2-methyl-2-(E)-butenyl 4-diphosphate reductase (ipdp) | 1-hydroxy-2-methyl-2-(E)-butenyl 4-diphosphate + proton + Nicotinamide adenine dinucleotide - reduced -> Water + Isopentenyl diphosphate + Nicotinamide adenine dinucleotide | cytosol | 1.17.1.2 | 99287.1.peg.50 | -
all-trans-Heptaprenyltransferase | all-trans-Heptaprenyl diphosphate + Isopentenyl diphosphate -> all-trans-Octaprenyl diphosphate + Diphosphate | cytosol | 2.5.1.90 | - | -
trans-hexaprenyltranstransferase | all-trans-Hexaprenyl diphosphate + Isopentenyl diphosphate -> all-trans-Heptaprenyl diphosphate + Diphosphate | cytosol | 2.5.1.30 | - | -
Hexaprenyl-pyrophosphate-synthase | Farnesyl diphosphate + 3 Isopentenyl diphosphate -> all-trans-Hexaprenyl diphosphate + 3 Diphosphate | cytosol | 2.5.1.83 | - | -
isopentenyl-diphosphateNAD(P)+ oxidoreductase | 1-hydroxy-2-methyl-2-(E)-butenyl 4-diphosphate + proton + Nicotinamide adenine dinucleotide phosphate - reduced -> Water + Isopentenyl diphosphate + Nicotinamide adenine dinucleotide phosphate | cytosol | 1.17.1.2 | 99287.1.peg.50 | -